Reactions with no subsystem in Faucicola osloensis
Subsystem of 34062.31 (emmamglass/Bacterial_Pathogens_GENRE_Database), a genome-scale metabolic model of Faucicola osloensis. It holds 129 reactions and 124 genes.
Identifiers like hpaz:K756_11830 are KEGG genes, often of other species, which seem to stand in for this genome's matching genes.

1. (5-L-Glutamyl)-Peptide:Se-Methylselenocysteine 5-Glutamyltransferase, EC 2.3.2.2
   Se-Methylselenocysteine + (5-L-Glutamyl)-peptide <=> 5-L-Glutamyl-Se-methylselenocysteine + Peptide  (cytosol)
   Genes: hpaz:K756_11830 or paet:NCTC13378_00367

2. gamma-glutamyltranspeptidase family protein, EC 2.3.2.2
   Leukotriene C4 + H2O <=> LTD4 + 2-Aminoglutaric acid  (cytosol)
   Genes: hpaz:K756_11830 or paet:NCTC13378_00367

3. Gamma Glutamyl Beta Aminopropiononitrile Amidohydrolase
   2-Aminoglutaric acid + H+ + L-3-Cyanoalanine => CO2 + gamma-Glutamyl-3-aminopropiononitrile + H2O  (cytosol)
   Genes: hpaz:K756_11830 or paet:NCTC13378_00367

4. ATP:N-acetyl-D-glucosamine 1-phosphotransferase, EC 2.7.1.162
   N-Acetyl-beta-D-glucosamine + ATP <=> 2-acetamido-2-deoxy-1-O-phosphonato-alpha-D-glucopyranose + ADP + H+  (cytosol)
   Genes: mos:AXE82_00960 or bbk:BARBAKC583_1355

5. 4-(phosphonooxy)threonine:NAD oxidoreductase, EC 1.1.1.262
   NAD + 4-(Phosphonooxy)-threonine => NADH + CO2 + 3-Amino-2-oxopropyl phosphate  (cytosol)
   Genes: mos:AXE82_02240

6. CTP: 2-C-Methyl-D-erythritol 4-phosphate cytidylyltransferase, EC 2.7.7.60
   4--cytidine5-diphospho-2-C-methyl-D-erythritol + PPi => 2-C-methyl-D-erythritol4-phosphate + ADP + CTP  (cytosol)
   Genes: mos:AXE82_08895

7. CTP,CTP,ATP:tRNA cytidylyl,cytidylyl,adenylyltransferase, EC 2.7.7.72
   tRNA precursor + ATP + 2 CTP <=> tRNA with a 3' CCA end + 3 PPi  (cytosol)
   Genes: mos:AXE82_01035

8. ATP:tRNA adenylyltransferase, EC 2.7.7.72
   tRNA with a 3' CC + ATP <=> PPi + H+ + tRNA with a 3' CCA end  (cytosol)
   Genes: mos:AXE82_01035

9. CTP:tRNA cytidylyltransferase, EC 2.7.7.72
   CTP + tRNA precursor <=> tRNA with a 3' cytidine + PPi  (cytosol)
   Genes: mos:AXE82_01035

10. CTP:tRNA cytidylyltransferase, EC 2.7.7.72
   CTP + tRNA with a 3' cytidine <=> tRNA with a 3' CC + PPi + H+  (cytosol)
   Genes: mos:AXE82_01035

11. RNA transcription
   0.5 CTP + 0.5 UTP + 2 ATP + 0.5 GTP + H2O => RNA transcription + 2 ADP + 2 Phosphate + PPi  (cytosol)

12. Biomass Reaction
   0.4 Protein biosynthesis + 0.15 RNA transcription + 0.05 DNA replication + 0.05 Lipid + 0.2 Cofactor Pool + 20 H2O + 20 ATP => Biomass + 20 ADP + 20 Phosphate  (cytosol)

13. CDP-diacylglycerol synthetase (n-C14:0), EC 2.7.7.41
   CTP + 1,2-ditetradecanoyl-sn-glycerol 3-phosphate <=> PPi + H+ + CDP-1,2-ditetradecanoylglycerol  (cytosol)

14. Phosphatidylglycerol synthase (n-C14:0), EC 2.7.8.5
   CDP-1,2-ditetradecanoylglycerol + Glycerol-3-phosphate <=> CMP + Phosphatidylglycerophosphate ditetradecanoyl  (cytosol)

15. Lipid composition
   0.005 Phosphatidylglycerophosphate ditetradecanoyl + 0.005 Phosphatidylglycerophosphate dihexadecanoyl + 0.005 Diglucosyl-1,2 dipalmitoylglycerol + 0.005 Diglucosyl-1,2 dimyristoylglycerol + 0.005 Monoglucosyl-1,2 dipalmitoylglycerol + 0.005 Phosphatidylglycerol dioctadecanoyl + 0.005 Monoglucosyl-1,2 dimyristoylglycerol => Lipid  (cytosol)

16. N-Acetylmuramoyl-Ala amidohydrolase, EC 3.5.1.28
   N-Acetylmuramoyl-Ala + H2O <=> N-Acetyl-D-muramoate + L-Alanine  (cytosol)
   Genes: roc:HF520_02550 or psy:PCNPT3_02190 or tjr:TherJR_2938

17. Protein biosynthesis
   0.5 L-Alanine + 0.25 L-Arginine + 0.5 L-Asparagine + 0.5 L-Aspartate + 0.05 L-Cysteine + 0.25 L-Glutamine + 0.5 L-Glutamate + 0.5 Glycine + 0.05 L-Histidine + 0.5 L-Isoleucine + 0.5 L-Leucine + 0.5 L-Lysine + 0.25 L-Methionine + 0.5 L-Phenylalanine + 0.25 L-Proline + 0.5 L-Serine + 0.5 L-Threonine + 0.05 L-Tryptophan + 0.25 L-Tyrosine + 0.5 L-Valine + H2O + 20 ATP => Protein biosynthesis + 20 ADP + 20 Phosphate  (cytosol)

18. Amioacid Synthesis C
   0.231 L-Cystine + 0.378 L-Glutamate + 0.74 Glycine + 0.624 L-Alanine + 0.38 L-Lysine + 0.417 L-Aspartate + 0.319 L-Arginine + 0.529 L-Serine + 0.372 L-Methionine + 0.272 L-Tryptophan + 0.336 L-Phenylalanine + 0.307 L-Tyrosine + 0.423 L-Leucine + 0.358 L-Histidine + 0.483 L-Proline + 0.474 L-Valine + 0.467 L-Threonine + 0.423 L-Isoleucine <=> Amino acid  (cytosol)

19. amino-acid,NADPH:oxygen oxidoreductase (N-hydroxylating,decarboxylating), EC 1.14.13.-
   2 NADPH + 2 O2 + 2 H+ + Amino acid <=> 3 H2O + 2 NADP + CO2 + Aldoxime  (cytosol)

20. Acetaldehyde oxime hydro-lyase, EC 4.99.1.5
   Aldoxime <=> H2O + R-CN  (cytosol)
   Genes: noh:G5V57_16060

21. Protein synthesis (B. subtilis)
   0.4928 L-Glutamate + 0.7723 Glycine + 0.5051 L-Alanine + 0.6114 L-Lysine + 0.2801 L-Aspartate + 0.3653 L-Arginine + 0.4928 L-Glutamine + 0.4091 L-Serine + 0.2145 L-Methionine + 0.1028 L-Tryptophan + 0.3329 L-Phenylalanine + 0.2097 L-Tyrosine + 0.1073 L-Cysteine + 0.6555 L-Leucine + 0.1546 L-Histidine + 0.3041 L-Proline + 0.2801 L-Asparagine + 0.5807 L-Valine + 0.3526 L-Threonine + 0.5107 L-Isoleucine <=> Protein  (cytosol)

22. L-Leucyl-tRNA:protein leucyltransferase, EC 2.3.2.6
   Protein + L-Leucyl-tRNA <=> L-Leucyl-protein + tRNA  (cytosol)
   Genes: mos:AXE82_09100

23. Ubiquitin Thiolesterase Otubain-Like Protein, EC 3.4.-.-
   N6,N6,N6-Trimethyl-L-lysine + Protein <=> Protein N6,N6,N6-trimethyl-L-lysine + H2O  (cytosol)

24. rxn05787
   Protein <=> L-Glutamyl-tRNA-Glu  (cytosol)

25. Glutamyl-tRNA synthetase, mitochondrial
   ATP + L-Glutamate <=> PPi + AMP + L-Glutamyl-tRNA-Glu  (cytosol)

26. L Glutamate Trna Glu Ligase Amp Forming
   33 ATP + 26 L-Glutamate + 12 tRNA-Glu <=> 22 PPi + 43 AMP + 39 H+ + 6 L-Glutamyl-tRNA-Glu  (cytosol)

27. Protein Synthesis C
   1.527 L-Glutamate + 0.044 Glycine + 1.153 L-Alanine + 5.7e-05 L-Lysine + 0.414 L-Aspartate + 0.096 L-Arginine + 0.612 L-Serine + 0.123 L-Methionine + 0.004 L-Tryptophan + 0.313 L-Phenylalanine + 0.244 L-Tyrosine + 1.509 L-Leucine + 0.091 L-Histidine + 0.762 L-Proline + 0.249 L-Valine + 0.175 L-Threonine + 0.464 L-Isoleucine + 0.031 L-Cystine <=> Protein  (cytosol)

28. O4 Succinyl L Homoserine Hydrogen Sulfide S 3 Amino 3 Carboxypropyl Transferase; O Succinyl L Homoserine Succinate Lyase Adding Hydrogen Sulfide
   Thioether + O-Succinyl-L-homoserine <=> Succinate + Homocysteine  (cytosol)
   Genes: mos:AXE82_03140

29. protoporphyrinogen oxidase (anaerobic), EC 1.3.3.4
   3 Fumarate + ProtoporphyrinogenIX <=> 3 Succinate + Protoporphyrin  (cytosol)

30. 2-Methyl-3-oxopropanoate:NAD+ oxidoreductase (CoA-propanoylating), EC 1.2.1.27
   3-Oxo-2-methylpropanoate + NAD + CoA <=> NADH + CO2 + Propionyl-CoA  (cytosol)
   Genes: mos:AXE82_00495

31. 1.3.1.10-RXN, EC 1.3.1.104, 1.3.1.39
   NADP + Acyl-[acyl-carrier protein] <=> trans-2,3-Dehydroacyl-[acyl-carrier protein] + NADPH + H+  (cytosol)
   Genes: mos:AXE82_01630 or lcj:NCTC11976_02509

32. NADH:(quinone-acceptor) oxidoreductase, EC 1.6.5.2
   Vitamin K + NADH + H+ <=> Reduced Vitamin K + NAD  (cytosol)
   Genes: dew:DGWBC_1751 or mos:AXE82_00585

33. N-acyl-L-homoserine-lactone lactonohydrolase, EC 3.1.1.81
   N-Acyl-L-homoserine lactone + H2O <=> N-Acyl-L-homoserine + H+  (cytosol)
   Genes: mmw:Mmwyl1_0171

34. O3-Acetyl-L-serine acetate-lyase (adding hydrogen sulfide), EC 2.5.1.47, 2.5.1.49
   H2S2O3 + trdrd + O-Acetyl-L-serine <=> Sulfite + trdox + Acetate + H+ + L-Cysteine  (cytosol)
   Genes: mos:AXE82_02340 or pfla:Pflav_073950

35. Citrate Oxaloacetate-Lyase (Forming Acetate From The Pro-S Carboxymethyl Group Of Citrate), EC 4.1.3.6
   Citrate <=> Acetate + Oxaloacetate  (cytosol)
   Genes: dra:DR_2206

36. Hydrogen Sulfide Nadp Oxidoreductase
   3 H2O + NADP + H2S <=> NADPH + 5 H+ + Sulfite  (cytosol)
   Genes: mos:AXE82_01660

37. biotin synthase (ala-L producing)
   L-Cysteine + Dethiobiotin => L-Alanine + 2 H+ + BIOT  (cytosol)

38. Cofactor Pool
   0.005 BIOT + 0.005 PAN + 0.005 Pyridoxol + 0.005 Folate + 0.005 Nicotinamide + 0.005 ABEE + 0.005 Riboflavin + 0.005 Thiamin + 0.005 Co2+ + 0.005 Mn2+ + 0.005 Mg + 0.005 Na+ + 0.005 Ca2+ + 0.005 Fe2+ + 0.005 K+ + 0.005 Cl- + 0.005 Acetyl-CoA + 0.0005 CoA + 0.0005 FAD + 0.005 NAD + 0.005 NADH + 0.005 NADP + 0.005 NADPH + 0.005 ATP + 0.005 ADP + 0.5 Phosphate + 0.005 PPi + 0.005 GTP + 0.005 GDP => Cofactor Pool  (cytosol)

39. R02818
   L-Cysteine => L-Serine  (cytosol)

40. L-serine:tRNASec ligase (AMP-forming), EC 6.1.1.11
   tRNA(Sec) + ATP + L-Serine <=> L-Seryl-tRNA(Sec) + 2 ADP + PPi + AMP  (cytosol)
   Genes: mos:AXE82_02445

41. Aconitate Hydratase, Glyoxysome, EC 4.2.1.3
   Citrate <=> Isocitrate  (cytosol)
   Genes: nao:Y958_01255 or hyf:DTO96_101282 or mos:AXE82_02100

42. L-lysine:[tRNA(Ile2)]-cytidine34 ligase (AMP-forming), EC 6.3.4.19
   [tRNA(Ile2)]-cytidine34 + L-Lysine + ATP <=> [tRNA(Ile2)]-lysidine34 + H2O + PPi + AMP  (cytosol)
   Genes: aft:BBF96_15210 or mos:AXE82_05130

43. Monocarboxylic acid amide amidohydrolase, EC 3.5.1.4
   Monocarboxylic acid amide + H2O <=> Carboxylic acid + NH3  (cytosol)
   Genes: vei:Veis_0353 or lagg:B0E33_10030

44. Pled, EC 2.7.7.65
   2 GTP <=> cdiGMP + 2 PPi + 2 H+  (cytosol)
   Genes: hyt:HXX25_05805 or nap:C3L23_00405 or amyt:AMYT_0668 or fra:Francci3_2523 or rpod:E0E05_07375 or pace:A6070_10080 or chit:FW415_16785 or pbh:AAW51_0027

45. Phosphodiesterase (Misleading), EC 3.1.4.52
   H2O + cdiGMP <=> 5'-Phosphoguanylyl(3'->5')guanosine + H+  (cytosol)
   Genes: vmi:AL543_17565 or kna:B0W47_00985

46. R05511_c, EC 3.1.1.45
   cis-2-Chlorodienelactone + H2O => 2-Chloromaleylacetate + ADP  (cytosol)
   Genes: xba:C7S18_18470 or theu:HPC62_20470

47. acyl-ACP:sn-glycerol-3-phosphate 1-O-acyltransferase, EC 2.3.1.15
   Glycerol-3-phosphate + Acyl-[acyl-carrier protein] <=> 1-Acyl-sn-glycerol 3-phosphate + ACP  (cytosol)
   Genes: mos:AXE82_06695

48. acyl-ACP:1-acyl-sn-glycerol-3-phosphate 2-O-acyltransferase, EC 2.3.1.51
   Acyl-[acyl-carrier protein] + 1-Acyl-sn-glycerol 3-phosphate <=> 1,2-diacyl-sn-glycerol 3-phosphate + ACP  (cytosol)
   Genes: slac:SKTS_33760 or sat:SYN_01275

49. 1-tetradecanoyl-sn-glycerol 3-phosphate O-acyltransferase (n-C14:0), EC 2.3.1.51
   1-tetradecanoyl-sn-glycerol 3-phosphate + H+ + Myristoyl-ACP <=> 1,2-ditetradecanoyl-sn-glycerol 3-phosphate + ACP  (cytosol)

50. glycerol-3-phosphate acyltransferase (C14:0), EC 2.3.1.15
   Glycerol-3-phosphate + Myristoyl-ACP <=> ACP + 1-tetradecanoyl-sn-glycerol 3-phosphate  (cytosol)

51. Butyryl [Acyl Carrier Protein] Malonyl [Acyl Carrier Protein] C Acyltransferase Decarboxylating
   18 H+ + 15 Butyryl-ACP + 4 Malonyl-acyl-carrierprotein- <=> 4 CO2 + 4 3-Oxohexanoyl-[acp] + 15 ACP  (cytosol)

52. diacylglycerol kinase (n-C14:0), EC 2.7.1.107
   ATP + 1,2-Diacyl-sn-glycerol ditetradecanoyl <=> ADP + 1,2-ditetradecanoyl-sn-glycerol 3-phosphate  (cytosol)

53. UDP-glucose:ditrans,octacis-undecaprenyl-phosphate glucose phosphotransferase, EC 2.7.8.31
   (2Z,6Z,10Z,14Z,18Z,22Z,26Z,30Z,34E,38E)-3,7,11,15,19,23,27,31,35,39,43-undecamethyltetratetraconta-2,6,10,14,18,22,26,30,34,38,42-undecaen-1-yl phosphate + UDP-glucose <=> alpha-D-Glucopyranosyl-diphospho-ditrans,octacis-undecaprenol + UMP  (cytosol)
   Genes: btho:Btheta7330_02882 or bic:LMTR13_09660

54. TECA4S
   30 UDP-N-acetyl-D-galactosamine + H2O + 30 UDP-glucose <=> tcam + 30 UDP + 30 H+ + 30 UMP  (cytosol)

55. Minor Teichoic Acid Synthesis (N=30)
   30 H2O + 30 UDP-glucose + 30 UDP-N-acetyl-D-galactosamine <=> tcam + 30 UDP + 60 H+ + 30 UMP  (cytosol)

56. ATP:adenylylsulfate 3'-phosphotransferase, EC 2.7.1.25
   ATP + Adenylylselenate <=> 3'-Phosphoadenylylselenate + ADP + H+  (cytosol)
   Genes: alus:STSP2_01044 or cpas:Clopa_4340 or nio:NITINOP_1277

57. Dolichyl-Diphosphooligosaccharide:Protein-L-Asparagine Oligopolysaccharidotransferase, EC 2.4.1.119, 2.4.99.18
   Protein asparagine + Oligosaccharide-PP-Dol <=> Glycoprotein with the oligosaccharide chain attached by N-glycosyl linkage to protein L-asparagine + Dolichyl diphosphate  (cytosol)
   Genes: nfn:NFRAN_1376

58. (FeFe)-hydrogenase, EC 1.12.7.2, 1.12.99.-
   2 H+ + 2 Reducedferredoxin <=> 2 Oxidizedferredoxin + H2  (cytosol)
   Genes: the:GQS_07470 or emi:Emin_1130

59. rxn41598_c, EC 1.18.6.2
   40 H2O + 40 ATP + N2 + 12 Reduced-ferredoxins <=> 40 ADP + 40 Phosphate + 2 NH3 + 26 H+ + 3 H2 + 12 Oxidized-ferredoxins  (cytosol)

60. L Proline 2 Oxoglutarate Oxygen Oxidoreductase 4 Hydroxylating
   L-Proline + 2 O2 + 2-Oxoglutarate => trans-4-Hydroxy-L-proline + CO2 + Succinate  (cytosol)
   Genes: prw:PsycPRwf_1859

61. 2-Propyn-1-al:NAD+ oxidoreductase, EC 1.2.1.3
   2-Propyn-1-al + H2O + NAD <=> Propynoate + NADH + 2 H+  (cytosol)
   Genes: bxe:Bxe_A0172 or sld:T261_0279

62. 3'(2'),5'-BISPHOSPHATE-NUCLEOTIDASE-RXN, EC 3.1.3.7
   Adenosine 3-5-bisphosphate + H2O => Phosphate + AMP  (cytosol)
   Genes: dal:Dalk_2742 or mos:AXE82_03445

63. rxn03282, EC 1.1.1.1
   5beta-Cholestane-3alpha,7alpha,26-triol + NAD <=> NADH + H+ + 3alpha,7alpha-Dihydroxy-5beta-cholestan-26-al  (cytosol)
   Genes: ads:FPL17_06590 or reh:H16_B1699

64. 3alpha,7alpha-Dihydroxy-5beta-cholestan-26-al:NAD+ oxidoreductase, EC 1.2.1.3
   3alpha,7alpha-Dihydroxy-5beta-cholestan-26-al + H2O + NAD <=> 3alpha,7alpha-Dihydroxy-5beta-cholestanate + NADH + 2 H+  (cytosol)
   Genes: bxe:Bxe_A0172 or sld:T261_0279

65. (S)-2-Acetolactate pyruvate-lyase (carboxylating), EC 2.2.1.6
   2-Hydroxyethyl-ThPP + Pyruvate <=> (2S)-2-hydroxy-2-methyl-3-oxobutanoate + TPP  (cytosol)
   Genes: mos:AXE82_00745 or mos:AXE82_00740

66. (S)-2-Aceto-2-hydroxybutanoate pyruvate-lyase (carboxylating), EC 2.2.1.6
   2-Oxobutyrate + 2-Hydroxyethyl-ThPP <=> 2-Aceto-2-hydroxybutanoate + TPP  (cytosol)
   Genes: mos:AXE82_00745 or mos:AXE82_00740

67. 2-Acetolactate pyruvate-lyase (carboxylating), EC 2.2.1.6
   Pyruvate + 2-Hydroxyethyl-ThPP <=> TPP + ALCTT  (cytosol)
   Genes: mos:AXE82_00745 or mos:AXE82_00740

68. [enzyme]-S-sulfanylcysteine:tRNA-uridine sulfurtransferase(ATP-hydrolysing), EC 2.8.1.4
   tRNA uridine + C15812 + ATP <=> C15811 + tRNA containing s2U + PPi + AMP  (cytosol)
   Genes: rrd:RradSPS_1358 or mos:AXE82_01720

69. tRNA uridine 5-carboxymethylaminomethyl modification
   Glycine + tRNA containing s2U + 5-Formyltetrahydrofolate + AH2 <=> tRNA containing cnm5s2U + H2O + Tetrahydrofolate + A  (cytosol)
   Genes: mos:AXE82_02035 or tam:Theam_0828 or dod:DCS32_13540 or mali:EYF70_30535 or cthm:CFE_2769 or tma:TM0267

70. Butanoyl Coa Acceptor 2 3 Oxidoreductase, EC 1.3.8.1
   Butyryl-CoA + A <=> Crotonyl-CoA + AH2  (cytosol)
   Genes: fnu:FN1424 or bmb:BruAb1_1314

71. tRNA containing 5-carboxymethylaminomethyl-2-thiouridine:oxygenoxidoreductase, EC 1.5.3.-
   tRNA containing cnm5s2U + H2O + O2 <=> tRNA containing 5-aminomethyl-2-thiouridine + H2O2 + Glyoxalate  (cytosol)
   Genes: mos:AXE82_03475

72. S-adenosyl-L-methionine:tRNA 5-methylaminomethyl-2-thiouridinemethyltransferase, EC 2.1.1.61
   tRNA containing 5-aminomethyl-2-thiouridine + S-Adenosyl-L-methionine <=> tRNA containing 5-methylaminomethyl-2-thiouridylate + S-Adenosyl-homocysteine + H+  (cytosol)
   Genes: mos:AXE82_03475

73. S-adenosyl-L-methionine:rRNA (guanine-N2-)-methyltransferase, EC 2.1.1.171, 2.1.1.172, 2.1.1.173
   rRNA + S-Adenosyl-L-methionine <=> rRNA containing N2-methylguanine + S-Adenosyl-homocysteine  (cytosol)
   Genes: mos:AXE82_01775 or dsf:UWK_00711 or hbu:Hbut_1330 or lagl:BEN83_01065 or mos:AXE82_02200 or aqg:HRU87_04515 or cthd:CDO33_11440

74. S-Adenosyl-L-methionine:tRNA (guanine-N1-)-methyltransferase
   S-Adenosyl-L-methionine + tRNA guanine <=> tRNA containing N1-methylguanine + S-Adenosyl-homocysteine + H+  (cytosol)
   Genes: mos:AXE82_08105

75. Urea Amidohydrolase
   2 H2O + 2 Urea => 2 CO2 + 3 NH3  (cytosol)
   Genes: mos:AXE82_07985 or mos:AXE82_07980

76. (Deoxyribonucleotide)n:5'-phospho-(deoxyribonucleotide)m ligase (AMP-forming, NMN-forming), EC 6.5.1.2
   DNA 5'-phosphate + NAD <=> DNA + AMP + Nicotinamide ribonucleotide  (cytosol)
   Genes: rum:CK1_05510 or mos:AXE82_03275

77. (Deoxyribonucleotide)n:5'-phospho-(deoxyribonucleotide)m ligase (AMP-forming), EC 6.5.1.1
   DNA 5'-phosphate + ATP <=> PPi + AMP + DNA  (cytosol)
   Genes: ppz:H045_08195

78. R05617_c
   37 1-4-Dihydroxy-2-naphthoate + 14 Farnesylfarnesylgeraniol <=> 27 CO2 + 14 PPi + 135 H+ + 47 2dmmq7  (cytosol)
   Genes: mos:AXE82_06410

79. Histidinol dehydrogenase, EC 1.1.1.23
   H2O + 2 NAD + L-Histidinol <=> 2 NADH + 3 H+ + L-Histidine  (cytosol)
   Genes: mos:AXE82_04205

80. Methanol Hydrogen Peroxide Oxidoreductase, EC 1.11.1.21, 1.11.1.6, 1.11.1.7
   Methanol + H2O2 => 2 H2O + Formaldehyde  (cytosol)
   Genes: sauo:BV401_39280 or mos:AXE82_07020

81. Plastoquinol:oxidized-plastocyanin oxidoreductase, EC 1.10.9.1
   Plastoquinol-9 + 2 Oxidized plastocyanin <=> Plastoquinone A + 2 Reduced plastocyanin + 2 H+  (cytosol)
   Genes: gme:Gmet_1922

82. Plastoquinol:oxidized-plastocyanin oxidoreductase, EC 1.10.9.1
   Plastoquinol-1 + 2 Oxidized plastocyanin <=> Plastoquinone-1 + 2 H+ + 2 Reduced plastocyanin  (cytosol)
   Genes: gme:Gmet_1922

83. Dihydrolipoamide Dehydrogenase, EC 1.8.1.4
   Dihydrolipoamide + NAD <=> NADH + H+ + Lipoamide  (cytosol)
   Genes: hgi:ABY42_14755

84. 3-Methyl-2-Oxobutanoate:Lipoamide Oxidoreductase(Decarboxylating And Acceptor-2-Methylpropanoylating), EC 1.2.4.4
   H+ + 3-Methyl-2-oxobutanoate + Lipoamide => S-(2-Methylpropionyl)-dihydrolipoamide + CO2  (cytosol)
   Genes: vbl:L21SP4_02476

85. 2-oxoisovalerate dehydrogenase, putative / 3-methyl-2-oxobutanoate dehydrogenase, putative / branched-chain alpha-keto acid dehydrogenase E1 alpha subunit, putative, EC 1.2.4.4
   2-Oxo-3-methylvalerate + H+ + Lipoamide <=> S-(2-Methylbutanoyl)-dihydrolipoamide + CO2  (cytosol)
   Genes: vbl:L21SP4_02476

86. 4-Methyl-2-Oxopentanoate:[Dihydrolipoyllysine-Residue (2-Methylpropanoyl)Transferase] Lipoyllysine 2-Oxidoreductase (Decarboxylating, Acceptor-2-Methylpropanoylating), EC 1.2.4.4
   4MOP + Lipoamide <=> S-(3-Methylbutanoyl)-dihydrolipoamide-E + CO2  (cytosol)
   Genes: vbl:L21SP4_02476

87. PYRUVATEDECARB-RXN, EC 1.2.4.1
   Pyruvate + H+ + Lipoamide => S-Acetyldihydrolipoamide + CO2  (cytosol)
   Genes: mos:AXE82_01380

88. R04984_c, EC 1.14.13.-
   2-Hexaprenyl-3-methyl-5-hydroxy-6-methoxy-1,4-benzoquinone + H2O + NADP => 2-Hexaprenyl-3-methyl-6-methoxy-1,4-benzoquinone + NADPH + O2 + ADP  (cytosol)
   Genes: mos:AXE82_09370

89. Propanoyl-CoA:acetyl-CoA C-acyltransferase
   3alpha,7alpha-Dihydroxy-5beta-cholestanoyl-CoA + CoA => Chenodeoxycholoyl-CoA + Propionyl-CoA  (cytosol)
   Genes: mos:AXE82_04475

90. UDP-N-acetyl-D-glucosamine:protein-O-beta-N-acetyl-D-glucosaminyl transferase, EC 2.4.1.255
   [Protein]-L-serine + UDP-N-acetylglucosamine <=> [Protein]-3-O-(N-acetyl-D-glucosaminyl)-L-serine + UDP  (cytosol)
   Genes: hja:BST95_18500

91. tRNA-guanine:queuine tRNA-ribosyltransferase, EC 2.4.2.29
   tRNA guanine + Base Q <=> tRNA queuine + Guanine  (cytosol)
   Genes: psf:PSE_3210 or mos:AXE82_00705

92. Cellulose Synthase (Udp-Forming), EC 2.4.1.12
   UDP-glucose <=> Cellulose + UDP  (cytosol)
   Genes: vap:Vapar_4267

93. Starch Synthase, EC 2.4.1.21
   ADPglucose <=> Amylose + ADP  (cytosol)
   Genes: kpul:GXN76_15130 or ttm:Tthe_2417

94. RXN0-5181
   H2O + 6 Amylose <=> Maltohexaose  (cytosol)

95. alpha-amylase
   Amylose <=> Maltohexaose  (cytosol)

96. Atp:L-Selenomethione S-Adenosyltransferase, EC 2.5.1.6
   H2O + ATP + Selenomethionine <=> Se-Adenosylselenomethionine + Phosphate + PPi + H+  (cytosol)
   Genes: mos:AXE82_02400

97. glutathione-disulfide reductase, EC 1.8.1.7
   NADH + H+ + Oxidized glutathione <=> NAD + 2 GSH  (cytosol)
   Genes: mos:AXE82_03340

98. 2-(S-Glutathionyl)acetyl chloride:glutathione R-transferase, EC 2.5.1.18
   GSH + 2-(S-Glutathionyl)acetyl chloride <=> 2-(S-Glutathionyl)acetyl glutathione  (cytosol)

99. R04989_c, EC 1.14.13.-
   NADPH + O2 + 2-Octaprenyl-6-methoxyphenol => H2O + NADP + ADP + 2-Octaprenyl-6-methoxy-1,4-benzoquinone  (cytosol)
   Genes: mos:AXE82_08720

100. 4-Carboxy-2-oxo-3-hexenedioate delta2,delta4-2-oxo,delta3-isomerase, EC 5.3.3.10
   4-Carboxy-2-oxo-3-hexenedioate <=> 4-Carboxy-2-hydroxyhexa-2,4-dienedioate  (cytosol)
   Genes: mos:AXE82_04485

101. Se-Adenosylselenohomocysteine hydrolase, EC 3.3.1.1
   Se-Adenosylselenohomocysteine + H2O <=> Selenohomocysteine + Adenosine  (cytosol)
   Genes: mos:AXE82_00075

102. Aminotransferase
   L-Tryptophan + 4-methylthio 2-oxobutyrate => L-Methionine + p-hydroxyphenylpyruvate  (cytosol)

103. Octanoyl [Acp] Sulfur Sulfurtransferase
   2 S + S-Adenosyl-L-methionine + Octanoyl-ACP <=> Lipoyl-ACP + L-Methionine + H+ + 5'-Deoxyadenosine  (cytosol)
   Genes: mos:AXE82_02105

104. Protein N6 Octanoyl Lysine Sulfur Sulfurtransferase
   Protein N6-(octanoyl)lysine + S-Adenosyl-L-methionine + 2 S <=> Protein N6-(lipoyl)lysine + L-Methionine + H+ + 5'-Deoxyadenosine  (cytosol)
   Genes: mos:AXE82_02105

105. myristoyl-UDP-glucosyltransferase (monoglucosyl)
   1,2-Diacyl-sn-glycerol ditetradecanoyl + UDP-glucose <=> Monoglucosyl-1,2 dimyristoylglycerol + UDP  (cytosol)

106. myristoyl-UDP-glucosyltransferase (diglucosyl)
   UDP-glucose + Monoglucosyl-1,2 dimyristoylglycerol <=> UDP + Diglucosyl-1,2 dimyristoylglycerol  (cytosol)

107. DNA replication
   dATP + 0.5 dCTP + TTP + 0.5 dGTP + 4 ATP + H2O => DNA replication + 4 ADP + 4 Phosphate + PPi  (cytosol)

108. rxn00625
   H2S2O3 => S + Sulfite  (cytosol)

109. acyl-CoA:malonyl-CoA C-acyltransferase (decarboxylating, oxoacyl-, EC 2.3.1.161
   Dihydromonacolin L => 11 NADPH + S-Adenosyl-L-methionine + Acetyl-CoA + 10 H+ + 8 Malonyl-CoA  (cytosol)

110. Acetyl-Coa Carboxylase (Biotin-Dependent), EC 6.4.1.2
   Carboxybiotin-carboxyl-carrier protein + Acetyl-CoA <=> Holo-[carboxylase] + Malonyl-CoA  (cytosol)
   Genes: mos:AXE82_09525 or mos:AXE82_05135

111. biotin carboxylase, EC 6.3.4.14
   ATP + H2CO3 + Holo-[carboxylase] <=> ADP + Phosphate + H+ + Carboxybiotin-carboxyl-carrier protein  (cytosol)
   Genes: mos:AXE82_01020 or mboi:DQF64_07635

112. acetyl-CoA:phosphinothricin N-acetyltransferase, EC 2.3.1.183
   L-2-Amino-4-(hydroxymethylphosphinyl)butanoate + Acetyl-CoA <=> N-Acetylphinothricin + CoA + H+  (cytosol)
   Genes: mmw:Mmwyl1_0488

113. RXN-7904, EC 6.2.1.3
   ATP + CoA + 3 H+ + Linoleate <=> strcoa + PPi + AMP  (cytosol)

114. stearoyl-1-acylglycerol-3-phosphate O-acyltransferase, EC 2.3.1.51
   H+ + strcoa + 1-octadecanoyl-sn-glycerol 3-phosphate <=> CoA + 1,2-dioctadecanoyl-sn-glycerol 3-phosphate  (cytosol)

115. cardiolipin hydrolase (periplasm, n-C18:0)
   cardiolipin tetraoctadecanoyl + H2O <=> 1,2-dioctadecanoyl-sn-glycerol 3-phosphate + Phosphatidylglycerol dioctadecanoyl  (cytosol)

116. cardiolipin synthase (periplasmic, n-C18:0)
   2 Phosphatidylglycerol dioctadecanoyl <=> Glycerol + cardiolipin tetraoctadecanoyl  (cytosol)

117. Glycerol Acylhydrolase
   16 Glycerol + 33 Fatty acid <=> 33 H+ + 19 Triglyceride  (cytosol)

118. Sodium Pump, EC 3.6.3.9, 7.2.2.l
   3 Na+ [extracellular] + H2O [extracellular] + ATP [cytosol] + 2 K+ [extracellular] <=> 3 Na+ [cytosol] + ADP [cytosol] + Phosphate [cytosol] + H+ [cytosol] + 2 K+ [cytosol]

119. Poly[(R)-3-Hydroxybutanoate] Hydrolase, EC 3.1.1.75
   H2O => (R)-3-Hydroxybutanoate  (cytosol)

120. Glutamyl-tRNA Reductase, EC 1.2.1.70, 6.1.1.17
   8 ATP + 8 NADPH + 8 L-Glutamate => 8 NADP + 8 PPi + 8 AMP + 8 L-Glutamate1-semialdehyde  (cytosol)

121. Phosphatidylglycerol synthase (n-C16:0), EC 2.7.8.5
   CDP-1,2-dihexadecanoylglycerol + Glycerol-3-phosphate <=> CMP + Phosphatidylglycerophosphate dihexadecanoyl  (cytosol)

122. CDP diacylglycerol inositon 3-phosphatidyltransferase
   L-Inositol + CDP-1,2-dihexadecanoylglycerol <=> CMP + H+ + 1-Phosphatidyl-myo-inositol  (cytosol)

123. phospholipase C
   H2O + 1-Phosphatidyl-myo-inositol <=> H+ + Inositol 1-phosphate + 1,2-Diacyl-sn-glycerol dihexadecanoyl  (cytosol)

124. palmitoyl-UDP-glucosyltransferase (monoglucosyl)
   1,2-Diacyl-sn-glycerol dihexadecanoyl + UDP-glucose <=> UDP + Monoglucosyl-1,2 dipalmitoylglycerol  (cytosol)

125. palmitoyl-UDP-glucosyltransferase (diglucosyl)
   UDP-glucose + Monoglucosyl-1,2 dipalmitoylglycerol <=> UDP + Diglucosyl-1,2 dipalmitoylglycerol  (cytosol)

126. Pyridoxal 5'-Phosphate Synthase (Glutamine Hydrolyzing), EC 4.3.3.6
   NH3 + ribose-5-phosphate + Glyceraldehyde3-phosphate => 4 H2O + Phosphate + Pyridoxal phosphate + H+  (cytosol)

127. ADP Glucose Pyrophosphorylase, EC 2.7.7.27
   50 ATP + 50 Glucose-1-phosphate <=> 50 ADP + 50 PPi + Starch  (cytosol)

128. Nitrite:(acceptor) oxidoreductase, EC 1.7.99.4
   H2O + Nitrite + 2 Cytochrome c3+ <=> Nitrate + 3 H+ + 2 Cytochrome c2+  (cytosol)
   Genes: mos:AXE82_09235 or moi:MOVS_08615 or csz:CSSP291_07365 or elp:P12B_c1661 or mbl:AAX09_08410 or kma:B9H00_07165 or mct:MCR_0749

129. Cytochrome C Oxidase, EC 1.7.2.1, 1.9.3.1
   O2 + 4 H+ + 4 Cytochrome c2+ <=> 2 H2O + 4 Cytochrome c3+  (cytosol)
   Genes: cser:CCO03_05735 or nzl:D0T92_02470 or hhy:Halhy_4875

Genes: hpaz:K756_11830, paet:NCTC13378_00367, mos:AXE82_00960, bbk:BARBAKC583_1355, slac:SKTS_33760, sat:SYN_01275, mos:AXE82_02240, mos:AXE82_08895, roc:HF520_02550, psy:PCNPT3_02190, tjr:TherJR_2938, mos:AXE82_09525, mos:AXE82_05135, mos:AXE82_02035, tam:Theam_0828, dod:DCS32_13540, mali:EYF70_30535, cthm:CFE_2769, tma:TM0267, mos:AXE82_03140, mos:AXE82_00495, mos:AXE82_01020, mboi:DQF64_07635, mos:AXE82_01630, lcj:NCTC11976_02509, dew:DGWBC_1751, mos:AXE82_00585, vbl:L21SP4_02476, mmw:Mmwyl1_0171, mos:AXE82_02340, pfla:Pflav_073950, nao:Y958_01255, hyf:DTO96_101282, mos:AXE82_02100, mos:AXE82_09235, moi:MOVS_08615, csz:CSSP291_07365, elp:P12B_c1661, mbl:AAX09_08410, kma:B9H00_07165, mct:MCR_0749, aft:BBF96_15210, mos:AXE82_05130, vei:Veis_0353, lagg:B0E33_10030, hyt:HXX25_05805, nap:C3L23_00405, amyt:AMYT_0668, fra:Francci3_2523, rpod:E0E05_07375, pace:A6070_10080, chit:FW415_16785, pbh:AAW51_0027, xba:C7S18_18470, theu:HPC62_20470, mos:AXE82_09100, mos:AXE82_01775, dsf:UWK_00711, hbu:Hbut_1330, lagl:BEN83_01065, mos:AXE82_02200, aqg:HRU87_04515, cthd:CDO33_11440, mos:AXE82_06695, btho:Btheta7330_02882, bic:LMTR13_09660, fnu:FN1424, bmb:BruAb1_1314, alus:STSP2_01044, cpas:Clopa_4340, nio:NITINOP_1277, nfn:NFRAN_1376, the:GQS_07470, emi:Emin_1130, cser:CCO03_05735, nzl:D0T92_02470, hhy:Halhy_4875, prw:PsycPRwf_1859, bxe:Bxe_A0172, sld:T261_0279, dal:Dalk_2742, mos:AXE82_03445, ads:FPL17_06590, reh:H16_B1699, mos:AXE82_00745, mos:AXE82_00740, rrd:RradSPS_1358, mos:AXE82_01720, mos:AXE82_07985, mos:AXE82_07980, rum:CK1_05510, mos:AXE82_03275, mmw:Mmwyl1_0488, mos:AXE82_06410, mos:AXE82_03475, mos:AXE82_04205, sauo:BV401_39280, mos:AXE82_07020, gme:Gmet_1922, vmi:AL543_17565, kna:B0W47_00985, hgi:ABY42_14755, mos:AXE82_09370, mos:AXE82_01380, dra:DR_2206, mos:AXE82_04475, noh:G5V57_16060, hja:BST95_18500, psf:PSE_3210, mos:AXE82_00705, mos:AXE82_01035, ppz:H045_08195, vap:Vapar_4267, kpul:GXN76_15130, ttm:Tthe_2417, mos:AXE82_02105, mos:AXE82_02400, mos:AXE82_03340, mos:AXE82_08105, mos:AXE82_08720, mos:AXE82_01660, mos:AXE82_04485, mos:AXE82_02445, mos:AXE82_00075